A KEGG organism pathway
Organism: Pantoea ananatis LMG 5342 (Prokaryotes > Bacteria > Enterobacteria > Pantoea)
Projected from a reference pathway through KEGG orthologs, so not all of it need apply to this organism.

## Interactions and regulation (reference wiring, genes placed by orthology)
- UDPMurNAc(oyl-L-Ala-D-gamma-Glu-L-Lys-D-Ala-D-Ala) inhibits blaA.
- blaA represses expression of ampC.
- ompF1/ompF3/ompF5 activates beta-Lactam antibiotics.
- beta-Lactam antibiotics inhibits mrcA, mrdA1/mrdA3, ftsI1/ftsI3 and the complex of acrB/PANA5342_2692 [acrB]/PANA5342_1073 [adeB] + acrA/PANA5342_2691 [acrA] + tolC group (tolC, oprM, nodT3, PANA5342_2693 [oprM]).
- beta-Lactam antibiotics indirectly activates ampG and oppA1 group (oppA1, oppA3, mppA, oppB, oppC, oppD, oppF, PANA5342_3226 [oppA]).
- oppA1 group indirectly activates yfcO.
- ampG indirectly activates yfcO.
- yfcO indirectly inhibits blaA.
- ompC/PANA5342_1074 [ompC] activates beta-Lactam antibiotics.
- baeS1 indirectly activates PANA5342_1073 [adeB].
- ampC inhibits beta-Lactam antibiotics.
- bla inhibits beta-Lactam antibiotics.
- baeR1 indirectly activates PANA5342_1073 [adeB].

## Genes
- yfcO (PANA5342_2727): beta-N-acetylhexosaminidase [K01207; EC 3.2.1.52]
- ampC (PANA5342_2223): beta-lactamase precursor AmpC [K01467; EC 3.5.2.6]
- PANA5342_2691: RND efflux system periplasmic membrane-fusion protein [K03585]
- acrA (PANA5342_3275): acriflavine resistance protein A [K03585]
- ftsI1 (PANA5342_3597): division specific transpeptidase, penicillin-binding protein 3 [K03587; EC 3.4.16.4]
- ftsI3 (PANA5342_3821): peptidoglycan synthetase FtsI [K03587; EC 3.4.16.4]
- mrcA (PANA5342_0371): penicillin-binding protein 1A [K05366; EC 2.4.99.28, 3.4.16.4]
- mrdA1 (PANA5342_0769): penicillin-binding protein 2 [K05515; EC 3.4.16.4]
- mrdA3 (PANA5342_3165): penicillin-binding protein 2 [K05515; EC 3.4.16.4]
- ampG (PANA5342_3307): muropeptide transporter [K08218]
- PANA5342_1074: OmpK36 porin [K09475]
- ompC (PANA5342_1456): outer membrane protein C precursor [K09475]
- ompF1 (PANA5342_0260): outer membrane protein F [K09476]
- ompF3 (PANA5342_2541): outer membrane protein F precursor OmpF [K09476]
- ompF5 (PANA5342_2908): outer membrane pore protein F precursor [K09476]
- oppF (PANA5342_2089): oligopeptide transport ATP-binding protein OppF [K10823]
- tolC (PANA5342_0685): outer membrane efflux protein [K12340]
- oppA1 (PANA5342_2083): periplasmic oligopeptide-binding protein precursor [K15580]
- oppA3 (PANA5342_2084): periplasmic oligopeptide-binding protein precursor [K15580]
- mppA (PANA5342_2159): periplasmic murein peptide-binding protein precursor MppA [K15580]
- PANA5342_3226: extracellular solute-binding protein family 5 [K15580]
- oppB (PANA5342_2086): binding-protein-dependent transporter inner membrane component [K15581]
- oppC (PANA5342_2087): oligopeptide transport system permease OppC [K15582]
- oppD (PANA5342_2088): oligopeptide transport ATP-binding protein OppD [K15583]
- bla (PANA5342_2445): class A beta-lactamase [K17836; EC 3.5.2.6]
- blaA (PANA5342_2444): LysR family transcriptional regulator, regulator of gene expression of beta-lactamase [K17850]
- PANA5342_2692: RND efflux system inner membrane transporter component [K18138]
- acrB (PANA5342_3276): acriflavine resistance protein B [K18138]
- PANA5342_2693: RND efflux system outer membrane lipoprotein [K18139]
- oprM (PANA5342_2796): RND efflux system, outer membrane protein precursor [K18139]
- nodT3 (PANA5342_3817): RND efflux system, outer membrane lipoprotein, NodT [K18139]
- baeS1 (PANA5342_1069): sensor protein [K18143; EC 2.7.13.3]
- baeR1 (PANA5342_1070): two-component system, OmpR family, response regulator AdeR [K18144]
- PANA5342_1073: hydrophobe/amphiphile efflux-1 (HAE1) family protein [K18146]

This pathway is beta-Lactam resistance - Pantoea ananatis LMG 5342.
KEGG pathway plf01501
Class: Human Diseases > Drug resistance: antimicrobial
